Pentose and glucuronate interconversions in Escherichia coli O104 H4 str GOS2
Subsystem of AGORA2 Escherichia coli O104 H4 str GOS2, a genome-scale metabolic model of Escherichia coli O104 H4 str GOS2, version 2.01. It holds 33 reactions and 48 genes.

- 2-Dehydro-3-deoxy-L-pentonate ⇌ glycolaldehyde + Pyruvate in the cytosol. 2-dehydro-3-deoxy-D-pentonate aldolase, encoded by WP_001198701.1.
- 2-Dehydro-3-deoxy-D-fuconate ⇌ (R)-lactaldehyde + Pyruvate in the cytosol. 2-Dehydro-3-deoxy-D-fuconate glycolaldehyde, encoded by WP_001198701.1.
- H+ + (R)-lactaldehyde + NADH ⇌ (R)-propane-1,2-diol + NAD+ in the cytosol. lacaldehyde reductase (R-propane-1,2-diol forming) (EC 1.1.1.77), encoded by IQC_RS0117345 or WP_000013588.1.
- H+ + (R)-lactaldehyde + NADPH ⇌ (R)-propane-1,2-diol + NADP+ in the cytosol. Lacaldehyde reductase (R-propane-1,2-diol forming), NADPH (EC 1.1.1.21), encoded by WP_001058807.1.
- D-ribulose 5-phosphate(2-) ⇌ D-Arabinose 5-phosphate in the cytosol. arabinose-5-phosphate isomerase (EC 5.3.1.13), encoded by IQC_RS0115935 or IQC_RS0117560.
- D-Arabinose + ATP ⇌ ADP + D-Arabinose 5-phosphate + H+ in the cytosol. ATP:D-arabinose 5-phosphotransferase, encoded by IQC_RS0100955.
- L-arabinitol + NAD+ ⇌ L-arabinose + H+ + NADH in the cytosol. L-Arabitol:NAD+ 1-oxidoreductase, encoded by WP_001058807.1.
- L-arabinitol + NADP+ ⇌ L-arabinose + H+ + NADPH in the cytosol. L-arabinitol:NADP oxidoreductase (EC 1.1.1.21), encoded by WP_001058807.1.
- L-arabinose ⇌ L-Ribulose in the cytosol. L-arabinose isomerase (EC 5.3.1.4), encoded by (WP_000151732.1 or IQC_RS0102745) or (WP_001170701.1 or IQC_RS0122610 or IQC_RS0109420).
- D-Altronate → 2-Dehydro-3-deoxy-D-gluconate + H2O in the cytosol. altronate hydrolase (EC 4.2.1.7), encoded by WP_001199376.1 or IQC_RS0104820.
- 2-Dehydro-3-deoxy-D-gluconate + ATP → 2-Dehydro-3-deoxy-D-gluconate 6-phosphate + ADP + H+ in the cytosol. 2-dehydro-3-deoxygluconokinase (EC 2.7.1.178, 2.7.1.45), encoded by IQC_RS0114515.
- 2-Dehydro-3-deoxy-D-gluconate + NAD+ ⇌ 2,5-Diketo-3-deoxy-D-gluconate + H+ + NADH in the cytosol. 2-deoxy-D-gluconate 3-dehydrogenase, encoded by WP_000603508.1 or IQC_RS0117555.
- 2-Deoxy-D-gluconate + NAD+ ⇌ 3-Dehydro-2-deoxy-D-gluconate + H+ + NADH in the cytosol. 2-deoxy-D-gluconate 3-dehydrogenase, encoded by WP_000603508.1 or IQC_RS0117555.
- D-ribose ⇌ D-ribulose in the cytosol. D ribose aldose ketose isomerase, encoded by IQC_RS0114585.
- L-Galactono-1,4-lactone + O2 ⇌ L-ascorbate + Hydrogen peroxide + H+ in the cytosol. L-Galactono-1,4-lactone:oxygen 3-oxidoreductase, encoded by WP_000853969.1.
- D-gluconate + NAD+ ⇌ 5-Dehydro-D-gluconate + H+ + NADH in the cytosol. D-Gluconate:NAD+ 5-oxidoreductase, encoded by WP_000998695.1.
- gamma-D-Galactonolactone + H2O ⇌ D-Galactonate + H+ in the cytosol. D-Galactono-1,4-lactone hydroxyacylhydrolase, encoded by WP_000635545.1.
- ATP + D-Galacturonate ⇌ ADP + D-Galacturonate 1-phosphate in the cytosol. ATP:D-galacturonate 1-phosphotransferase, encoded by WP_001295424.1.
- D-glucuronate ⇌ D-Fructuronate in the cytosol. glucuronate isomerase (D-glucuronate) (EC 5.3.1.12), encoded by IQC_RS0104825 or WP_000187447.1.
- D-Mannonate + NAD+ ⇌ D-Fructuronate + H+ + NADH in the cytosol. Mannonate oxidoreductase (EC 1.1.1.57), encoded by (WP_000527751.1 or IQC_RS0120295 or WP_000848202.1 or IQC_RS0124705) or WP_000208220.1.
- D-Galacturonate ⇌ D-Tagaturonate in the cytosol. glucuronate isomerase (D-galacturonate) (EC 5.3.1.12), encoded by IQC_RS0104825 or WP_000187447.1.
- D-Altronate + NAD+ ⇌ H+ + NADH + D-Tagaturonate in the cytosol. tagaturonate reductase (EC 1.1.1.58), encoded by IQC_RS0124555 or WP_000854624.1.
- 3-keto-L-gulonate-6-phosphate + H+ → CO2 + L-Xylulose 5-phosphate in the cytosol. 3-keto-L-gulonate 6-phosphate decarboxylase (EC 4.1.1.85), encoded by IQC_RS0112555.
- L-Ribulose 5-phosphate ⇌ L-Xylulose 5-phosphate in the cytosol. L-ribulose-5-phosphate 3-epimerase (EC 5.1.3.22, 5.-.-.-), encoded by 1038927.5.1921_38.peg.
- D-Mannonate → 2-Dehydro-3-deoxy-D-gluconate + H2O in the cytosol. D-mannonate hydrolyase (EC 4.2.1.8), encoded by IQC_RS0120300 or WP_000438591.1.
- ATP + D-ribulose 5-phosphate(2-) ⇌ ADP + H+ + D-Ribulose 1,5-bisphosphate in the cytosol. ATP:D-ribulose-5-phosphate 1-phosphotransferase (EC 2.7.1.19), encoded by WP_001274680.1 or IQC_RS0102395.
- L-Ribulose 5-phosphate ⇌ D-xylulose 5-phosphate(2-) in the cytosol. L-ribulose-phosphate 4-epimerase (EC 5.1.3.4), encoded by WP_000888666.1 or IQC_RS0102740.
- ATP + L-xylulose ⇌ ADP + H+ + L-Xylulose 1-phosphate in the cytosol. Rhamnulokinase (EC 2.7.1.5), encoded by IQC_RS0122075 or WP_000144117.1.
- UDPglucose ⇌ H2O + UDP-4-dehydro-6-deoxy-D-glucose in the cytosol. UDP-glucose 4,6-hydro-lyase (UDP-4-dehydro-6-deoxy-D-glucose-forming), encoded by IQC_RS0120300 or WP_000438591.1.
- H2O + 2 NAD+ + UDPglucose ⇌ 3 H+ + 2 NADH + UDP-D-glucuronate in the cytosol. UDPglucoseNAD+ oxidoreductase (EC 1.1.1.22), encoded by IQC_RS0110990 or WP_000704855.1.
- aldehydo-D-xylose ⇌ D-xylulose in the cytosol. xylose isomerase (EC 5.3.1.5), encoded by (IQC_RS0125540 or WP_001149592.1) or (IQC_RS0100370 or WP_000789986.1).
- 3-dehydro-L-gulonate + NADP+ ⇌ (4R,5S)-4,5,6-trihydroxy-2,3-dioxohexanoate + H+ + NADPH in the cytosol. 3-Dehydro-L-gulonate:NAD+ 2-oxidoreductase (EC 1.1.1.130), encoded by IQC_RS0125590 or IQC_RS0125590.
- (4R,5S)-4,5,6-trihydroxy-2,3-dioxohexanoate + H+ + NADH → 3-dehydro-L-gulonate + NAD+ in the cytosol. 2,3 dioxo-L-gulonate reductase (EC 1.1.1.-), encoded by IQC_RS0125590 or IQC_RS0125590.

Genes: WP_001198701.1, IQC_RS0125590, IQC_RS0115935, IQC_RS0117560, WP_001058807.1, WP_001199376.1, IQC_RS0104820, IQC_RS0100955, WP_000151732.1, IQC_RS0102745, WP_001170701.1, IQC_RS0122610, IQC_RS0109420, IQC_RS0114515, WP_000603508.1, IQC_RS0117555, IQC_RS0114585, WP_000853969.1, WP_000998695.1, WP_000635545.1, WP_001295424.1, IQC_RS0104825, WP_000187447.1, IQC_RS0112555, IQC_RS0117345, WP_000013588.1, WP_000527751.1, IQC_RS0120295, WP_000848202.1, IQC_RS0124705, WP_000208220.1, IQC_RS0120300, WP_000438591.1, WP_001274680.1, IQC_RS0102395, 1038927.5.1921_38.peg, WP_000888666.1, IQC_RS0102740, IQC_RS0122075, WP_000144117.1, IQC_RS0124555, WP_000854624.1, IQC_RS0110990, WP_000704855.1, IQC_RS0125540, WP_001149592.1, IQC_RS0100370, WP_000789986.1